A KEGG organism pathway
Organism: Psychrobacter sp. PRwf-1 (Prokaryotes > Bacteria > other Gammaproteobacteria > Psychrobacter)
Projected from a reference pathway through KEGG orthologs, so not all of it need apply to this organism.

Reactions:
  Palmitoyl-CoA => Hexadecanoic acid. Palmitoyl-CoA + H2O <=> CoA + Hexadecanoic acid (R01274, EC 3.1.2.2, 3.1.2.20, 3.1.2.-). Catalysed by acyl-CoA thioesterase I: PsycPRwf_0087; acyl-CoA thioesterase II: PsycPRwf_0166.
  Stearoyl-CoA => Oleoyl-CoA. Stearoyl-CoA + 2 Ferrocytochrome b5 + Oxygen + 2 H+ <=> Oleoyl-CoA + 2 Ferricytochrome b5 + 2 H2O (R02222, EC 1.14.19.1). Catalysed by stearoyl-CoA desaturase (Delta-9 desaturase): PsycPRwf_1267.
  Palmitoyl-CoA => Palmitoleoyl-CoA. Palmitoyl-CoA + 2 Ferrocytochrome b5 + Oxygen + 2 H+ <=> Palmitoleoyl-CoA + 2 Ferricytochrome b5 + 2 H2O (R12173, EC 1.14.19.1). Catalysed by stearoyl-CoA desaturase (Delta-9 desaturase): PsycPRwf_1267.

This pathway is Biosynthesis of unsaturated fatty acids - Psychrobacter sp. PRwf-1.
KEGG pathway prw01040
Class: Metabolism > Lipid metabolism
